Biosynthesis of amino acids - Acidiphilium cryptum
KEGG pathway acr01230
Organism: Acidiphilium cryptum (Prokaryotes > Bacteria > Alphaproteobacteria > Acidiphilium)
Genes are placed on KEGG's reference pathway by orthology. The organism may not use every step.
Class: Pathway map

Valine/isoleucine biosynthesis, pyruvate => valine / 2-oxobutanoate => isoleucine (module M00019, complete in this genome)
Step 1: Pyruvate => (S)-2-Acetolactate. (S)-2-Acetolactate + CO2 <=> 2 Pyruvate (R00226, EC 2.2.1.6). Catalysed by acetolactate synthase I/II/III large subunit: Acry_2833, Acry_2860; acetolactate synthase I/III small subunit: Acry_2832.
Step 2: (S)-2-Acetolactate <=> 3-Hydroxy-3-methyl-2-oxobutanoic acid (R05071, EC 1.1.1.86). Catalysed by ketol-acid reductoisomerase: Acry_2559.
Step 3: 3-Hydroxy-3-methyl-2-oxobutanoic acid => (R)-2,3-Dihydroxy-3-methylbutanoate. (R)-2,3-Dihydroxy-3-methylbutanoate + NADP+ <=> 3-Hydroxy-3-methyl-2-oxobutanoic acid + NADPH + H+ (R04440, EC 1.1.1.86). Catalysed by ketol-acid reductoisomerase: Acry_2559.
- Alternative to steps 2-3: (S)-2-Acetolactate => (R)-2,3-Dihydroxy-3-methylbutanoate. (R)-2,3-Dihydroxy-3-methylbutanoate + NADP+ <=> (S)-2-Acetolactate + NADPH + H+ (R04439, EC 1.1.1.86). Catalysed by ketol-acid reductoisomerase: Acry_2559.
Step 4: (R)-2,3-Dihydroxy-3-methylbutanoate => 3-Methyl-2-oxobutanoic acid. (R)-2,3-Dihydroxy-3-methylbutanoate <=> 3-Methyl-2-oxobutanoic acid + H2O (R04441, EC 4.2.1.9). Catalysed by dihydroxy-acid dehydratase: Acry_1046.
Step 5: 3-Methyl-2-oxobutanoic acid <=> L-Valine. L-Valine + 2-Oxoglutarate <=> 3-Methyl-2-oxobutanoic acid + L-Glutamate (R01214, EC 2.6.1.42). Catalysed by branched-chain amino acid aminotransferase: Acry_0850.
Step 6: New starting compound: 2-Oxobutanoate => (S)-2-Aceto-2-hydroxybutanoate. Pyruvate + 2-Oxobutanoate <=> (S)-2-Aceto-2-hydroxybutanoate + CO2 (R08648, EC 2.2.1.6). Catalysed by acetolactate synthase I/II/III large subunit: Acry_2833, Acry_2860; acetolactate synthase I/III small subunit: Acry_2832.
Step 7: (S)-2-Aceto-2-hydroxybutanoate <=> (R)-3-Hydroxy-3-methyl-2-oxopentanoate (R05069, EC 1.1.1.86). Catalysed by ketol-acid reductoisomerase: Acry_2559.
Step 8: (R)-3-Hydroxy-3-methyl-2-oxopentanoate => (R)-2,3-Dihydroxy-3-methylpentanoate. (R)-2,3-Dihydroxy-3-methylpentanoate + NADP+ <=> (R)-3-Hydroxy-3-methyl-2-oxopentanoate + NADPH + H+ (R05068, EC 1.1.1.86). Catalysed by ketol-acid reductoisomerase: Acry_2559.
Step 9: (R)-2,3-Dihydroxy-3-methylpentanoate => (S)-3-Methyl-2-oxopentanoic acid. (R)-2,3-Dihydroxy-3-methylpentanoate <=> (S)-3-Methyl-2-oxopentanoic acid + H2O (R05070, EC 4.2.1.9). Catalysed by dihydroxy-acid dehydratase: Acry_1046.
Step 10: (S)-3-Methyl-2-oxopentanoic acid <=> L-Isoleucine. L-Isoleucine + 2-Oxoglutarate <=> (S)-3-Methyl-2-oxopentanoic acid + L-Glutamate (R02199, EC 2.6.1.42). Catalysed by branched-chain amino acid aminotransferase: Acry_0850.

Histidine biosynthesis, PRPP => histidine (module M00026, complete in this genome)
Step 1: 5-Phospho-alpha-D-ribose 1-diphosphate => 1-(5-Phospho-D-ribosyl)-ATP. 1-(5-Phospho-D-ribosyl)-ATP + Diphosphate <=> ATP + 5-Phospho-alpha-D-ribose 1-diphosphate (R01071, EC 2.4.2.17). Catalysed by ATP phosphoribosyltransferase: Acry_2694; ATP phosphoribosyltransferase regulatory subunit: Acry_2785.
Step 2: 1-(5-Phospho-D-ribosyl)-ATP => Phosphoribosyl-AMP. 1-(5-Phospho-D-ribosyl)-ATP + H2O <=> Phosphoribosyl-AMP + Diphosphate (R04035, EC 3.6.1.31). Catalysed by phosphoribosyl-ATP pyrophosphohydrolase: Acry_1418.
Step 3: Phosphoribosyl-AMP => 5-(5-Phospho-D-ribosylaminoformimino)-1-(5-phosphoribosyl)-imidazole-4-carboxamide. Phosphoribosyl-AMP + H2O <=> 5-(5-Phospho-D-ribosylaminoformimino)-1-(5-phosphoribosyl)-imidazole-4-carboxamide (R04037, EC 3.5.4.19). Catalysed by phosphoribosyl-AMP cyclohydrolase: Acry_2265.
Step 4: 5-(5-Phospho-D-ribosylaminoformimino)-1-(5-phosphoribosyl)-imidazole-4-carboxamide <=> N-(5'-Phospho-D-1'-ribulosylformimino)-5-amino-1-(5''-phospho-D-ribosyl)-4-imidazolecarboxamide (R04640, EC 5.3.1.16). Catalysed by phosphoribosylformimino-5-aminoimidazole carboxamide ribotide isomerase: Acry_1416.
Step 5: N-(5'-Phospho-D-1'-ribulosylformimino)-5-amino-1-(5''-phospho-D-ribosyl)-4-imidazolecarboxamide => D-erythro-1-(Imidazol-4-yl)glycerol 3-phosphate. N-(5'-Phospho-D-1'-ribulosylformimino)-5-amino-1-(5''-phospho-D-ribosyl)-4-imidazolecarboxamide + L-Glutamine <=> D-erythro-1-(Imidazol-4-yl)glycerol 3-phosphate + 1-(5'-Phosphoribosyl)-5-amino-4-imidazolecarboxamide + L-Glutamate (R04558, EC 4.3.2.10). Catalysed by imidazole glycerol-phosphate synthase subunit HisF: Acry_1417; imidazole glycerol-phosphate synthase subunit HisH: Acry_1414.
Step 6: D-erythro-1-(Imidazol-4-yl)glycerol 3-phosphate => 3-(Imidazol-4-yl)-2-oxopropyl phosphate. D-erythro-1-(Imidazol-4-yl)glycerol 3-phosphate <=> 3-(Imidazol-4-yl)-2-oxopropyl phosphate + H2O (R03457, EC 4.2.1.19). Catalysed by imidazoleglycerol-phosphate dehydratase: Acry_1413.
Step 7: 3-(Imidazol-4-yl)-2-oxopropyl phosphate => L-Histidinol phosphate. L-Histidinol phosphate + 2-Oxoglutarate <=> 3-(Imidazol-4-yl)-2-oxopropyl phosphate + L-Glutamate (R03243, EC 2.6.1.9). Catalysed by histidinol-phosphate aminotransferase: Acry_0439.
Step 8: L-Histidinol phosphate => L-Histidinol. L-Histidinol phosphate + H2O <=> L-Histidinol + Orthophosphate (R03013, EC 3.1.3.15). Catalysed by histidinol-phosphatase: Acry_0645.
Step 9: L-Histidinol => L-Histidinal. L-Histidinol + NAD+ <=> L-Histidinal + NADH + H+ (R03012, EC 1.1.1.23). Catalysed by histidinol dehydrogenase: Acry_2693.
Step 10: L-Histidinal => L-Histidine. L-Histidinal + H2O + NAD+ <=> L-Histidine + NADH + H+ (R01163, EC 1.1.1.23). Catalysed by histidinol dehydrogenase: Acry_2693.

Shikimate pathway, phosphoenolpyruvate + erythrose-4P => chorismate (module M00022, complete in this genome)
Step 1: Phosphoenolpyruvate + D-Erythrose 4-phosphate => 2-Dehydro-3-deoxy-D-arabino-heptonate 7-phosphate. Phosphoenolpyruvate + D-Erythrose 4-phosphate + H2O <=> 2-Dehydro-3-deoxy-D-arabino-heptonate 7-phosphate + Orthophosphate (R01826, EC 2.5.1.54). Catalysed by 3-deoxy-7-phosphoheptulonate synthase: Acry_1982.
Step 2: 2-Dehydro-3-deoxy-D-arabino-heptonate 7-phosphate => 3-Dehydroquinate. 2-Dehydro-3-deoxy-D-arabino-heptonate 7-phosphate <=> 3-Dehydroquinate + Orthophosphate (R03083, EC 4.2.3.4). Catalysed by shikimate kinase / 3-dehydroquinate synthase: Acry_1467.
Step 3: 3-Dehydroquinate => 3-Dehydroshikimate. 3-Dehydroquinate <=> 3-Dehydroshikimate + H2O (R03084, EC 4.2.1.10). Catalysed by 3-dehydroquinate dehydratase II: Acry_2377.
Step 4: 3-Dehydroshikimate => Shikimate. Shikimate + NADP+ <=> 3-Dehydroshikimate + NADPH + H+ (R02413, EC 1.1.1.25). Catalysed by shikimate dehydrogenase: Acry_2761.
Step 5: Shikimate => Shikimate 3-phosphate. ATP + Shikimate <=> ADP + Shikimate 3-phosphate (R02412, EC 2.7.1.71). Catalysed by shikimate kinase / 3-dehydroquinate synthase: Acry_1467.
Step 6: Shikimate 3-phosphate => 5-O-(1-Carboxyvinyl)-3-phosphoshikimate. Phosphoenolpyruvate + Shikimate 3-phosphate <=> Orthophosphate + 5-O-(1-Carboxyvinyl)-3-phosphoshikimate (R03460, EC 2.5.1.19). Catalysed by 3-phosphoshikimate 1-carboxyvinyltransferase: Acry_0031.
Step 7: 5-O-(1-Carboxyvinyl)-3-phosphoshikimate => Chorismate. 5-O-(1-Carboxyvinyl)-3-phosphoshikimate <=> Chorismate + Orthophosphate (R01714, EC 4.2.3.5). Catalysed by chorismate synthase: Acry_1320.

Tryptophan biosynthesis, chorismate => tryptophan (module M00023, complete in this genome)
Step 1: Chorismate => Anthranilate. Chorismate + Ammonia <=> Anthranilate + Pyruvate + H2O (R00985, EC 4.1.3.27). Catalysed by anthranilate synthase component I: Acry_1234; anthranilate synthase/phosphoribosyltransferase: Acry_1233. Alternatively: Chorismate + L-Glutamine <=> Anthranilate + Pyruvate + L-Glutamate (R00986, EC 4.1.3.27). Catalysed by anthranilate synthase component I: Acry_1234; anthranilate synthase/phosphoribosyltransferase: Acry_1233.
Step 2: Anthranilate => N-(5-Phospho-D-ribosyl)anthranilate. N-(5-Phospho-D-ribosyl)anthranilate + Diphosphate <=> Anthranilate + 5-Phospho-alpha-D-ribose 1-diphosphate (R01073, EC 2.4.2.18). Catalysed by anthranilate synthase/phosphoribosyltransferase: Acry_1233.
Step 3: N-(5-Phospho-D-ribosyl)anthranilate <=> 1-(2-Carboxyphenylamino)-1-deoxy-D-ribulose 5-phosphate (R03509, EC 5.3.1.24). Catalysed by phosphoribosylanthranilate isomerase: Acry_1722.
Step 4: 1-(2-Carboxyphenylamino)-1-deoxy-D-ribulose 5-phosphate => Indoleglycerol phosphate. 1-(2-Carboxyphenylamino)-1-deoxy-D-ribulose 5-phosphate <=> Indoleglycerol phosphate + CO2 + H2O (R03508, EC 4.1.1.48). Catalysed by indole-3-glycerol phosphate synthase: Acry_1232.
Step 5: Indoleglycerol phosphate => L-Tryptophan. L-Serine + Indoleglycerol phosphate <=> L-Tryptophan + D-Glyceraldehyde 3-phosphate + H2O (R02722, EC 4.2.1.20). Catalysed by tryptophan synthase alpha chain: Acry_1329; tryptophan synthase beta chain: Acry_1328.

Ornithine biosynthesis, glutamate => ornithine (module M00028, complete in this genome)
Step 1: L-Glutamate => N-Acetyl-L-glutamate. Acetyl-CoA + L-Glutamate <=> CoA + N-Acetyl-L-glutamate (R00259, EC 2.3.1.1). Catalysed by glutamate N-acetyltransferase / amino-acid N-acetyltransferase: Acry_2244.
Step 2: N-Acetyl-L-glutamate => N-Acetyl-L-glutamate 5-phosphate. ATP + N-Acetyl-L-glutamate <=> ADP + N-Acetyl-L-glutamate 5-phosphate (R02649, EC 2.7.2.8). Catalysed by acetylglutamate kinase: Acry_2143.
Step 3: N-Acetyl-L-glutamate 5-phosphate => N-Acetyl-L-glutamate 5-semialdehyde. N-Acetyl-L-glutamate 5-semialdehyde + Orthophosphate + NADP+ <=> N-Acetyl-L-glutamate 5-phosphate + NADPH + H+ (R03443, EC 1.2.1.38). Catalysed by N-acetyl-gamma-glutamyl-phosphate reductase: Acry_1789.
Step 4: N-Acetyl-L-glutamate 5-semialdehyde => N-Acetylornithine. N-Acetylornithine + 2-Oxoglutarate <=> N-Acetyl-L-glutamate 5-semialdehyde + L-Glutamate (R02283, EC 2.6.1.11). Catalysed by acetylornithine/N-succinyldiaminopimelate aminotransferase: Acry_2541.
Step 5: N-Acetylornithine => L-Ornithine. N-Acetylornithine + H2O <=> Acetate + L-Ornithine (R00669, EC 3.5.1.16). Catalysed by acetylornithine deacetylase: Acry_1406, Acry_3347. Alternatively: N-Acetylornithine + L-Glutamate <=> L-Ornithine + N-Acetyl-L-glutamate (R02282, EC 2.3.1.35). Catalysed by glutamate N-acetyltransferase / amino-acid N-acetyltransferase: Acry_2244.

Glycolysis, core module involving three-carbon compounds (module M00002, complete in this genome)
Step 1: Glycerone phosphate <=> D-Glyceraldehyde 3-phosphate. D-Glyceraldehyde 3-phosphate <=> Glycerone phosphate (R01015, EC 5.3.1.1). Catalysed by triosephosphate isomerase (TIM): Acry_1236.
Step 2: D-Glyceraldehyde 3-phosphate <=> 3-Phospho-D-glyceroyl phosphate. D-Glyceraldehyde 3-phosphate + Orthophosphate + NAD+ <=> 3-Phospho-D-glyceroyl phosphate + NADH + H+ (R01061, EC 1.2.1.12). Catalysed by glyceraldehyde 3-phosphate dehydrogenase (phosphorylating): Acry_1221.
Step 3: 3-Phospho-D-glyceroyl phosphate <=> 3-Phospho-D-glycerate. ATP + 3-Phospho-D-glycerate <=> ADP + 3-Phospho-D-glyceroyl phosphate (R01512, EC 2.7.2.3). Catalysed by phosphoglycerate kinase: Acry_1222.
Step 4: 3-Phospho-D-glycerate <=> 2-Phospho-D-glycerate. 2-Phospho-D-glycerate <=> 3-Phospho-D-glycerate (R01518, EC 5.4.2.12). Catalysed by 2,3-bisphosphoglycerate-independent phosphoglycerate mutase: Acry_0905.
Step 5: 2-Phospho-D-glycerate <=> Phosphoenolpyruvate. 2-Phospho-D-glycerate <=> Phosphoenolpyruvate + H2O (R00658, EC 4.2.1.11). Catalysed by enolase 1/2/3: Acry_0167.
Step 6: Phosphoenolpyruvate => Pyruvate. ATP + Pyruvate <=> ADP + Phosphoenolpyruvate (R00200, EC 2.7.1.40). Catalysed by pyruvate kinase: Acry_0178.

Threonine biosynthesis, aspartate => homoserine => threonine (module M00018, complete in this genome)
Step 1: L-Aspartate => 4-Phospho-L-aspartate. ATP + L-Aspartate <=> ADP + 4-Phospho-L-aspartate (R00480, EC 2.7.2.4). Catalysed by aspartate kinase: Acry_1008, Acry_3012.
Step 2: 4-Phospho-L-aspartate => L-Aspartate 4-semialdehyde. L-Aspartate 4-semialdehyde + Orthophosphate + NADP+ <=> 4-Phospho-L-aspartate + NADPH + H+ (R02291, EC 1.2.1.11). Catalysed by aspartate-semialdehyde dehydrogenase: Acry_1717.
Step 3: L-Aspartate 4-semialdehyde => L-Homoserine. L-Homoserine + NAD+ <=> L-Aspartate 4-semialdehyde + NADH + H+ (R01773, EC 1.1.1.3). Catalysed by homoserine dehydrogenase: Acry_1298. Alternatively: L-Homoserine + NADP+ <=> L-Aspartate 4-semialdehyde + NADPH + H+ (R01775, EC 1.1.1.3). Catalysed by homoserine dehydrogenase: Acry_1298.
Step 4: L-Homoserine => O-Phospho-L-homoserine. ATP + L-Homoserine <=> ADP + O-Phospho-L-homoserine (R01771, EC 2.7.1.39). Catalysed by homoserine kinase type II: Acry_1652.
Step 5: O-Phospho-L-homoserine => L-Threonine. O-Phospho-L-homoserine + H2O <=> L-Threonine + Orthophosphate (R01466, EC 4.2.3.1). Catalysed by threonine synthase: Acry_1787.

Pentose phosphate pathway, non-oxidative phase, fructose-6P => ribose-5P (module M00007, complete in this genome)
Step 1: D-Fructose 6-phosphate + D-Glyceraldehyde 3-phosphate <=> D-Erythrose 4-phosphate + D-Xylulose 5-phosphate (R01067, EC 2.2.1.1). Catalysed by transketolase: Acry_0717, Acry_0718, Acry_1220.
Step 2: D-Erythrose 4-phosphate + D-Fructose 6-phosphate <=> Sedoheptulose 7-phosphate + D-Glyceraldehyde 3-phosphate. Sedoheptulose 7-phosphate + D-Glyceraldehyde 3-phosphate <=> D-Erythrose 4-phosphate + D-Fructose 6-phosphate (R08575, EC 2.2.1.2). Catalysed by transaldolase / glucose-6-phosphate isomerase: Acry_1277.
Step 3: Sedoheptulose 7-phosphate + D-Glyceraldehyde 3-phosphate <=> D-Ribose 5-phosphate + D-Xylulose 5-phosphate (R01641, EC 2.2.1.1). Catalysed by transketolase: Acry_0717, Acry_0718, Acry_1220.
Step 4: D-Xylulose 5-phosphate <=> D-Ribulose 5-phosphate. D-Ribulose 5-phosphate <=> D-Xylulose 5-phosphate (R01529, EC 5.1.3.1). Catalysed by ribulose-phosphate 3-epimerase: Acry_0022, Acry_0827.
Step 5: D-Ribulose 5-phosphate <=> D-Ribose 5-phosphate. D-Ribose 5-phosphate <=> D-Ribulose 5-phosphate (R01056, EC 5.3.1.6). Catalysed by ribose 5-phosphate isomerase A: Acry_1272; ribose 5-phosphate isomerase B: Acry_2124.

Serine biosynthesis, glycerate-3P => serine (module M00020, complete in this genome)
Step 1: 3-Phospho-D-glycerate <=> 3-Phosphonooxypyruvate. 3-Phospho-D-glycerate + NAD+ <=> 3-Phosphonooxypyruvate + NADH + H+ (R01513, EC 1.1.1.95). Catalysed by D-3-phosphoglycerate dehydrogenase / 2-oxoglutarate reductase: Acry_2328, Acry_2572, Acry_2650.
Step 2: 3-Phosphonooxypyruvate <=> O-Phospho-L-serine. O-Phospho-L-serine + 2-Oxoglutarate <=> 3-Phosphonooxypyruvate + L-Glutamate (R04173, EC 2.6.1.52). Catalysed by phosphoserine aminotransferase: Acry_2651.
Step 3: O-Phospho-L-serine => L-Serine. O-Phospho-L-serine + H2O <=> L-Serine + Orthophosphate (R00582, EC 3.1.3.3). Catalysed by phosphoserine phosphatase: Acry_2835.

Citrate cycle, first carbon oxidation, oxaloacetate => 2-oxoglutarate (module M00010, complete in this genome)
Step 1: Oxaloacetate + Acetyl-CoA => Citrate. Citrate + CoA <=> Acetyl-CoA + H2O + Oxaloacetate (R00351, EC 2.3.3.1, 2.3.3.5). Catalysed by citrate synthase: Acry_1731; 2-methylcitrate synthase: Acry_0621.
Step 2: Citrate => Isocitrate. Citrate <=> cis-Aconitate + H2O (R01325, EC 4.2.1.3). Catalysed by aconitate hydratase: Acry_0212. Then: Isocitrate <=> cis-Aconitate + H2O (R01900, EC 4.2.1.3). Catalysed by aconitate hydratase: Acry_0212. Alternatively: Citrate <=> Isocitrate (R01324, EC 4.2.1.3). Catalysed by aconitate hydratase: Acry_0212.
Step 3: Isocitrate => 2-Oxoglutarate. Isocitrate + NADP+ <=> Oxalosuccinate + NADPH + H+ (R01899, EC 1.1.1.42). Catalysed by isocitrate dehydrogenase: Acry_0565, Acry_2029. Then: Oxalosuccinate <=> 2-Oxoglutarate + CO2 (R00268, EC 1.1.1.42). Catalysed by isocitrate dehydrogenase: Acry_0565, Acry_2029. Alternatively: Isocitrate + NADP+ <=> 2-Oxoglutarate + CO2 + NADPH + H+ (R00267, EC 1.1.1.42). Catalysed by isocitrate dehydrogenase: Acry_0565, Acry_2029.

Proline biosynthesis, glutamate => proline (module M00015, complete in this genome)
Step 1: L-Glutamate => L-Glutamyl 5-phosphate. ATP + L-Glutamate <=> ADP + L-Glutamyl 5-phosphate (R00239, EC 2.7.2.11). Catalysed by glutamate 5-kinase: Acry_0234.
Step 2: L-Glutamyl 5-phosphate => L-Glutamate 5-semialdehyde. L-Glutamate 5-semialdehyde + Orthophosphate + NADP+ <=> L-Glutamyl 5-phosphate + NADPH + H+ (R03313, EC 1.2.1.41). Catalysed by glutamate-5-semialdehyde dehydrogenase: Acry_1548.
Step 3: L-Glutamate 5-semialdehyde => (S)-1-Pyrroline-5-carboxylate. L-Glutamate 5-semialdehyde <=> (S)-1-Pyrroline-5-carboxylate + H2O (R03314). Non-enzymatic.
Step 4: (S)-1-Pyrroline-5-carboxylate => L-Proline. L-Proline + NADP+ <=> (S)-1-Pyrroline-5-carboxylate + NADPH + H+ (R01251, EC 1.5.1.2). Catalysed by pyrroline-5-carboxylate reductase: Acry_2704.

Arginine biosynthesis, ornithine => arginine (module M00844, complete in this genome)
Step 1: Carbamoyl phosphate + L-Ornithine => L-Citrulline. Carbamoyl phosphate + L-Ornithine <=> Orthophosphate + L-Citrulline (R01398, EC 2.1.3.3). Catalysed by ornithine carbamoyltransferase: Acry_2540.
Step 2: L-Citrulline + L-Aspartate => N-(L-Arginino)succinate. ATP + L-Citrulline + L-Aspartate <=> AMP + Diphosphate + N-(L-Arginino)succinate (R01954, EC 6.3.4.5). Catalysed by argininosuccinate synthase: Acry_0747.
Step 3: N-(L-Arginino)succinate => L-Arginine + Fumarate. N-(L-Arginino)succinate <=> Fumarate + L-Arginine (R01086, EC 4.3.2.1). Catalysed by argininosuccinate lyase: Acry_0745.

Cysteine biosynthesis, serine => cysteine (module M00021, complete in this genome)
Step 1: L-Serine => O-Acetyl-L-serine. L-Serine + Acetyl-CoA <=> O-Acetyl-L-serine + CoA (R00586, EC 2.3.1.30). Catalysed by serine O-acetyltransferase: Acry_1767.
Step 2: O-Acetyl-L-serine + Hydrogen sulfide => L-Cysteine. O-Acetyl-L-serine + Hydrogen sulfide <=> L-Cysteine + Acetate (R00897, EC 2.5.1.47). Catalysed by cysteine synthase: Acry_1489, Acry_2560.

Lysine biosynthesis, succinyl-DAP pathway, aspartate => lysine (module M00016, partly present)
Step 1: L-Aspartate => 4-Phospho-L-aspartate. Reaction R00480 (Acry_1008, Acry_3012), as in step 1 of module M00018.
Step 2: 4-Phospho-L-aspartate => L-Aspartate 4-semialdehyde. Reaction R02291 (Acry_1717), as in step 2 of module M00018.
Step 3: L-Aspartate 4-semialdehyde => (2S,4S)-4-Hydroxy-2,3,4,5-tetrahydrodipicolinate. L-Aspartate 4-semialdehyde + Pyruvate <=> (2S,4S)-4-Hydroxy-2,3,4,5-tetrahydrodipicolinate + H2O (R10147, EC 4.3.3.7). Catalysed by 4-hydroxy-tetrahydrodipicolinate synthase: Acry_0196, Acry_1908, Acry_2468.
Step 4: (2S,4S)-4-Hydroxy-2,3,4,5-tetrahydrodipicolinate => 2,3,4,5-Tetrahydrodipicolinate. 2,3,4,5-Tetrahydrodipicolinate + NAD+ + H2O <=> (2S,4S)-4-Hydroxy-2,3,4,5-tetrahydrodipicolinate + NADH + H+ (R04198, EC 1.17.1.8). Catalysed by 4-hydroxy-tetrahydrodipicolinate reductase: Acry_1055. Alternatively: 2,3,4,5-Tetrahydrodipicolinate + NADP+ + H2O <=> (2S,4S)-4-Hydroxy-2,3,4,5-tetrahydrodipicolinate + NADPH + H+ (R04199, EC 1.17.1.8). Catalysed by 4-hydroxy-tetrahydrodipicolinate reductase: Acry_1055.
Step 5: 2,3,4,5-Tetrahydrodipicolinate => N-Succinyl-2-L-amino-6-oxoheptanedioate. Reaction R04365. No gene is listed for this step.
Step 6: N-Succinyl-2-L-amino-6-oxoheptanedioate => N-Succinyl-LL-2,6-diaminoheptanedioate. N-Succinyl-LL-2,6-diaminoheptanedioate + 2-Oxoglutarate <=> N-Succinyl-2-L-amino-6-oxoheptanedioate + L-Glutamate (R04475, EC 2.6.1.17). Catalysed by acetylornithine/N-succinyldiaminopimelate aminotransferase: Acry_2541; N-succinyldiaminopimelate aminotransferase: Acry_3059.
Step 7: N-Succinyl-LL-2,6-diaminoheptanedioate => LL-2,6-Diaminoheptanedioate. N-Succinyl-LL-2,6-diaminoheptanedioate + H2O <=> Succinate + LL-2,6-Diaminoheptanedioate (R02734, EC 3.5.1.18). Catalysed by succinyl-diaminopimelate desuccinylase: Acry_1162, Acry_1531.
Step 8: LL-2,6-Diaminoheptanedioate <=> meso-2,6-Diaminoheptanedioate (R02735, EC 5.1.1.7). Catalysed by diaminopimelate epimerase: Acry_2498.
Step 9: meso-2,6-Diaminoheptanedioate => L-Lysine. meso-2,6-Diaminoheptanedioate <=> L-Lysine + CO2 (R00451, EC 4.1.1.20). Catalysed by diaminopimelate decarboxylase: Acry_0744.

Methionine biosynthesis, aspartate => homoserine => methionine (module M00017, partly present)
Step 1: L-Aspartate => 4-Phospho-L-aspartate. Reaction R00480 (Acry_1008, Acry_3012), as in step 1 of module M00018.
Step 2: 4-Phospho-L-aspartate => L-Aspartate 4-semialdehyde. Reaction R02291 (Acry_1717), as in step 2 of module M00018.
Step 3: L-Aspartate 4-semialdehyde => L-Homoserine. Reaction R01773 (Acry_1298), as in step 3 of module M00018. Alternatively: Reaction R01775 (Acry_1298), as in step 3 of module M00018.
Step 4: L-Homoserine => O-Succinyl-L-homoserine. Succinyl-CoA + L-Homoserine <=> CoA + O-Succinyl-L-homoserine (R01777, EC 2.3.1.46). Catalysed by homoserine O-acetyltransferase/O-succinyltransferase: Acry_0437.
Step 5: O-Succinyl-L-homoserine => L-Cystathionine. Reaction R03260. No gene is listed for this step.
Step 6: From the product of step 3: L-Homoserine => O-Phospho-L-homoserine. Reaction R01771 (Acry_1652), as in step 4 of module M00018.
Step 7: O-Phospho-L-homoserine => L-Cystathionine. Reaction R13363. No gene is listed for this step.
Step 8: L-Cystathionine => L-Homocysteine. L-Cystathionine + H2O <=> L-Homocysteine + Ammonia + Pyruvate (R01286, EC 4.4.1.13). Catalysed by cysteine-S-conjugate beta-lyase: Acry_2264.
Step 9: L-Homocysteine => L-Methionine. 5-Methyltetrahydrofolate + L-Homocysteine <=> Tetrahydrofolate + L-Methionine (R00946, EC 2.1.1.13). Catalysed by 5-methyltetrahydrofolate--homocysteine methyltransferase: Acry_1700. Alternatively: 5-Methyltetrahydropteroyltri-L-glutamate + L-Homocysteine <=> Tetrahydropteroyltri-L-glutamate + L-Methionine (R04405, EC 2.1.1.14). Catalysed by 5-methyltetrahydropteroyltriglutamate--homocysteine methyltransferase: Acry_2208.

Isoleucine biosynthesis, pyruvate => 2-oxobutanoate (module M00535, partly present)
Step 1: Pyruvate => (R)-2-Methylmalate. Reaction R07399. No gene is listed for this step.
Step 2: (R)-2-Methylmalate => 2-Methylmaleate. (R)-2-Methylmalate <=> 2-Methylmaleate + H2O (R03896, EC 4.2.1.35). Catalysed by 3-isopropylmalate/(R)-2-methylmalate dehydratase large subunit: Acry_2149; 3-isopropylmalate/(R)-2-methylmalate dehydratase small subunit: Acry_2148.
Step 3: 2-Methylmaleate => D-erythro-3-Methylmalate. 2-Methylmaleate + H2O <=> D-erythro-3-Methylmalate (R03898, EC 4.2.1.35). Catalysed by 3-isopropylmalate/(R)-2-methylmalate dehydratase large subunit: Acry_2149; 3-isopropylmalate/(R)-2-methylmalate dehydratase small subunit: Acry_2148.
Step 4: D-erythro-3-Methylmalate => 2-Oxobutanoate. 2-Oxobutanoate + CO2 + NADH + H+ <=> D-erythro-3-Methylmalate + NAD+ (R00994, EC 1.1.1.85). Catalysed by 3-isopropylmalate dehydrogenase: Acry_1270, Acry_2147.

Tyrosine biosynthesis, chorismate => arogenate => tyrosine (module M00040, partly present)
Step 1: Chorismate <=> Prephenate (R01715, EC 5.4.99.5). Catalysed by chorismate mutase / prephenate dehydratase: Acry_0438.
Step 2: Prephenate => L-Arogenate. Reaction R01731. No gene is listed for this step.
Step 3: L-Arogenate => L-Tyrosine. L-Arogenate + NAD+ <=> L-Tyrosine + CO2 + NADH + H+ (R00732, EC 1.3.1.43). Catalysed by cyclohexadieny/prephenate dehydrogenase: Acry_0440.

Further reactions
- N-Acetyl-L-citrulline => L-Citrulline. N-Acetyl-L-citrulline + H2O <=> Acetate + L-Citrulline (R09107, EC 3.5.1.16). Catalysed by acetylornithine deacetylase: Acry_1406, Acry_3347.
- L-Threonine => 2-Oxobutanoate. L-Threonine <=> 2-Oxobutanoate + Ammonia (R00996, EC 4.3.1.19). Catalysed by threonine dehydratase: Acry_0909, Acry_1902, Acry_2234.
- L-Methionine => S-Adenosyl-L-methionine. Orthophosphate + Diphosphate + S-Adenosyl-L-methionine <=> ATP + L-Methionine + H2O (R00177, EC 2.5.1.6). Catalysed by S-adenosylmethionine synthetase: Acry_1054.
- S-Adenosyl-L-homocysteine => S-Ribosyl-L-homocysteine. S-Adenosyl-L-homocysteine + H2O <=> S-Ribosyl-L-homocysteine + Adenine (R00194, EC 3.2.2.9). Catalysed by adenosylhomocysteine nucleosidase: Acry_0413.
- D-Fructose 1,6-bisphosphate <=> D-Glyceraldehyde 3-phosphate. D-Fructose 1,6-bisphosphate <=> Glycerone phosphate + D-Glyceraldehyde 3-phosphate (R01068, EC 4.1.2.13). Catalysed by fructose-bisphosphate aldolase, class II: Acry_0823; fructose-bisphosphate aldolase, class I: Acry_0380.
- Prephenate => Phenylpyruvate. Prephenate <=> Phenylpyruvate + H2O + CO2 (R01373, EC 4.2.1.51). Catalysed by prephenate dehydratase: Acry_0642; chorismate mutase / prephenate dehydratase: Acry_0438.
- Phenylpyruvate => L-Phenylalanine. L-Phenylalanine + 2-Oxoglutarate <=> Phenylpyruvate + L-Glutamate (R00694, EC 2.6.1.1, 2.6.1.9). Catalysed by aspartate aminotransferase: Acry_0102, Acry_0740; histidinol-phosphate aminotransferase: Acry_0439.
- Prephenate => 3-(4-Hydroxyphenyl)pyruvate. Prephenate + NAD+ <=> 3-(4-Hydroxyphenyl)pyruvate + CO2 + NADH + H+ (R01728, EC 1.3.1.12). Catalysed by cyclohexadieny/prephenate dehydrogenase: Acry_0440.
- 3-(4-Hydroxyphenyl)pyruvate => L-Tyrosine. L-Tyrosine + 2-Oxoglutarate <=> 3-(4-Hydroxyphenyl)pyruvate + L-Glutamate (R00734, EC 2.6.1.1, 2.6.1.9). Catalysed by aspartate aminotransferase: Acry_0102, Acry_0740; histidinol-phosphate aminotransferase: Acry_0439.
- L-Arogenate => L-Phenylalanine. L-Arogenate <=> L-Phenylalanine + H2O + CO2 (R00691, EC 4.2.1.51). Catalysed by prephenate dehydratase: Acry_0642; chorismate mutase / prephenate dehydratase: Acry_0438.
- D-Ribose 5-phosphate => 5-Phospho-alpha-D-ribose 1-diphosphate. ATP + D-Ribose 5-phosphate <=> AMP + 5-Phospho-alpha-D-ribose 1-diphosphate (R01049, EC 2.7.6.1). Catalysed by ribose-phosphate pyrophosphokinase: Acry_0239, Acry_2059.
- L-Aspartate 4-semialdehyde => L-2,4-Diaminobutanoate. L-Glutamate + L-Aspartate 4-semialdehyde <=> 2-Oxoglutarate + L-2,4-Diaminobutanoate (R06977, EC 2.6.1.76). Catalysed by diaminobutyrate-2-oxoglutarate transaminase: Acry_3009.
- Pyruvate => Oxaloacetate. ATP + Pyruvate + HCO3- <=> ADP + Orthophosphate + Oxaloacetate (R00344, EC 6.4.1.1). Catalysed by pyruvate carboxylase: Acry_2669.
- 3-Methyl-2-oxobutanoic acid => alpha-Isopropylmalate. alpha-Isopropylmalate + CoA <=> Acetyl-CoA + 3-Methyl-2-oxobutanoic acid + H2O (R01213, EC 2.3.3.13). Catalysed by 2-isopropylmalate synthase: Acry_0534.
- alpha-Isopropylmalate => (2R,3S)-3-Isopropylmalate. (2R,3S)-3-Isopropylmalate <=> alpha-Isopropylmalate (R10170, EC 4.2.1.33). Catalysed by 3-isopropylmalate/(R)-2-methylmalate dehydratase large subunit: Acry_2149; 3-isopropylmalate/(R)-2-methylmalate dehydratase small subunit: Acry_2148.
- (2R,3S)-3-Isopropylmalate => 4-Methyl-2-oxopentanoate. (2R,3S)-3-Isopropylmalate + NAD+ <=> 4-Methyl-2-oxopentanoate + CO2 + NADH + H+ (R10052, EC 1.1.1.85). Catalysed by 3-isopropylmalate dehydrogenase: Acry_1270, Acry_2147.
- L-Aspartate <=> Oxaloacetate. L-Aspartate + 2-Oxoglutarate <=> Oxaloacetate + L-Glutamate (R00355, EC 2.6.1.1). Catalysed by aspartate aminotransferase: Acry_0102, Acry_0740.
- L-Aspartate => L-Asparagine. ATP + L-Aspartate + L-Glutamine + H2O <=> AMP + Diphosphate + L-Asparagine + L-Glutamate (R00578, EC 6.3.5.4). Catalysed by asparagine synthase (glutamine-hydrolysing): Acry_0265.
- L-Glutamate => L-Glutamine. ATP + L-Glutamate + Ammonia <=> ADP + Orthophosphate + L-Glutamine (R00253, EC 6.3.1.2). Catalysed by glutamine synthetase: Acry_0538, Acry_0546, Acry_2393, Acry_3057.
- L-Glutamine => L-Glutamate. 2 L-Glutamate + NADP+ <=> L-Glutamine + 2-Oxoglutarate + NADPH + H+ (R00114, EC 1.4.1.13). Catalysed by glutamate synthase (NADPH) large chain: Acry_1666; glutamate synthase (NADPH) small chain: Acry_1667.
- L-Threonine <=> Glycine. L-Threonine <=> Glycine + Acetaldehyde (R00751, EC 4.1.2.48). Catalysed by threonine aldolase: Acry_2826.
- Glycine <=> L-Serine. 5,10-Methylenetetrahydrofolate + Glycine + H2O <=> Tetrahydrofolate + L-Serine (R00945, EC 2.1.2.1). Catalysed by glycine hydroxymethyltransferase: Acry_2123.
- L-Serine => Pyruvate. L-Serine <=> Pyruvate + Ammonia (R00220, EC 4.3.1.17, 4.3.1.19). Catalysed by L-serine dehydratase: Acry_0996; threonine dehydratase: Acry_0909, Acry_1902, Acry_2234.
- (S)-1-Pyrroline-5-carboxylate => L-Proline. L-Proline + NAD+ <=> (S)-1-Pyrroline-5-carboxylate + NADH + H+ (R01248, EC 1.5.1.2). Catalysed by pyrroline-5-carboxylate reductase: Acry_2704.
- O-Phospho-L-serine => L-Cysteine. O-Phospho-L-serine + Hydrogen sulfide <=> L-Cysteine + Orthophosphate (R07274, EC 2.5.1.47). Catalysed by cysteine synthase: Acry_1489, Acry_2560.
- L-Histidinol => L-Histidine. L-Histidinol + 2 NAD+ + H2O <=> L-Histidine + 2 NADH + 2 H+ (R01158, EC 1.1.1.23). Catalysed by histidinol dehydrogenase: Acry_2693.
- L-Leucine <=> 4-Methyl-2-oxopentanoate. L-Leucine + 2-Oxoglutarate <=> 4-Methyl-2-oxopentanoate + L-Glutamate (R01090, EC 2.6.1.42). Catalysed by branched-chain amino acid aminotransferase: Acry_0850.

Modules complete in this genome
- Valine/isoleucine biosynthesis, pyruvate => valine / 2-oxobutanoate => isoleucine (M00019)
- Serine biosynthesis, glycerate-3P => serine (M00020)
- Cysteine biosynthesis, serine => cysteine (M00021)
- Shikimate pathway, phosphoenolpyruvate + erythrose-4P => chorismate (M00022)
- Tryptophan biosynthesis, chorismate => tryptophan (M00023)
- Histidine biosynthesis, PRPP => histidine (M00026)
- Ornithine biosynthesis, glutamate => ornithine (M00028)
- Ectoine biosynthesis, aspartate => ectoine (M00033)
- Citrate cycle, first carbon oxidation, oxaloacetate => 2-oxoglutarate (M00010)
- Glycolysis, core module involving three-carbon compounds (M00002)
- PRPP biosynthesis, ribose-5P => PRPP (M00005)
- Pentose phosphate pathway, non-oxidative phase, fructose-6P => ribose-5P (M00007)
- Proline biosynthesis, glutamate => proline (M00015)
- Threonine biosynthesis, aspartate => homoserine => threonine (M00018)
- Isoleucine biosynthesis, threonine => 2-oxobutanoate => isoleucine (M00570)
- Leucine biosynthesis, 2-oxoisovalerate => 2-oxoisocaproate (M00432)
- Arginine biosynthesis, ornithine => arginine (M00844)
